One subsystem of Pseudomonas putida KT2440 (brsynth/rptools), a genome-scale metabolic model of Pseudomonas putida KT2440: 4 reactions and 5 genes.

reaction | equation | compartment | EC | gene rule | PMID
R435A649E | 3-phospho-D-glycerate ⇌ 2-phospho-D-glycerate | cytoplasm | 5.4.2.1, 5.4.2.11, 5.4.2.12 | GPMI_PSEPK | -
RD3DAA704 | 2-phospho-D-glycerate ⇌ H2O + phosphoenolpyruvate | cytoplasm | 4.2.1.11 | ENO_PSEPK | -
RC978DBA | H(+) + ADP + phosphoenolpyruvate → pyruvate + ATP | cytoplasm | 2.7.1.40 | Q88EZ9_PSEPK or Q88N54_PSEPK | -
R9FED80B1 | D-glyceraldehyde 3-phosphate ⇌ dihydroxyacetone phosphate | cytoplasm | 5.3.1.1 | TPIS_PSEPK | -

Subsystem: metacyc:glycolysis V (Pyrococcus)